One subsystem of 1316411.3 (emmamglass/PATHGENN), a genome-scale metabolic model of Streptococcus sp. HSISS2: 7 reactions and 14 genes.
The model file names no subsystems; reactions are grouped by the subsystem or pathway that their identifiers have in BiGG, VMH, KEGG or MetaCyc, so a group may be only a fragment of its pathway.
Gene identifiers with a prefix, such as ccb:Clocel_2069, appear to be sequence matches in KEGG and can belong to other species.

- (R)-S-Lactoylglutathione + H2O <-> D-Lactate + GSH + H+ in the cytosol. Glyoxalase Ii (EC 3.1.2.6), encoded by ccb:Clocel_2069 or snl:BJD96_13380 or pmic:NW74_03580 or ssah:HSISS4_01085 or cbn:CbC4_1067 or phx:KGNDJEFE_00345.
- (R)-S-Lactoylglutathione <-> 2-Oxopropanal + GSH in the cytosol. (R)-S-Lactoylglutathione methylglyoxal-lyase (isomerizing) (EC 4.4.1.5), encoded by mmed:Mame_04769 or stc:str1532.
- CoA + Pyruvate <-> Acetyl-CoA + Formate in the cytosol. Pyruvate Formate Lyase (EC 2.3.1.54), encoded by stj:SALIVA_1726 or ssr:SALIVB_1775.
- O2 + Phosphate + Pyruvate + H+ -> Acetylphosphate + CO2 + H2O2 in the cytosol. Pyruvate:oxygen 2-oxidoreductase (phosphorylating) (EC 1.2.3.3), encoded by ski:D7D50_04960.
- H2O + Acetylphosphate -> Phosphate + Acetate + H+ in the cytosol. Acylphosphatase (EC 3.6.1.7), encoded by ssr:SALIVB_0266.
- NTP + Pyruvate <-> NDP + Phosphoenolpyruvate + H+ in the cytosol. NTP:pyruvate O2-phosphotransferase (EC 2.7.1.40), encoded by ssr:SALIVB_1191.
- H2O + CO2 + Phosphoenolpyruvate <-> Oxaloacetate + Phosphate + H+ in the cytosol. Phosphoenolpyruvate Carboxylase (EC 4.1.1.31), encoded by seqi:A6J79_06740.

Genes: ccb:Clocel_2069, snl:BJD96_13380, pmic:NW74_03580, ssah:HSISS4_01085, cbn:CbC4_1067, phx:KGNDJEFE_00345, stj:SALIVA_1726, ssr:SALIVB_1775, seqi:A6J79_06740, ski:D7D50_04960, mmed:Mame_04769, stc:str1532, ssr:SALIVB_0266, ssr:SALIVB_1191

Subsystem: Pyruvate metabolism